One subsystem of Model Exported from COBRA Toolbox (emilpaulitz/PCM), a genome-scale metabolic model of Arabidopsis thaliana: 10 reactions and 13 genes.

1. 1-(5-phospho-D-ribosyl)-ATP:diphosphate phospho-alpha-D-ribosyl-transferase, EC 2.4.2.17
   Diphosphate, Pyrophosphate + 1-(5-Phospho-D-ribosyl)-ATP <=> Adenosine 5-triphosphate + 6 H+, proton + 5-Phosphoribosyl 1-pyrophosphate  (chloroplast)

2. L-histidinol:NAD+ oxidoreductase, EC 1.1.1.23
   Nicotinamide adenine dinucleotide + L-histidinol <=> Nicotinamide adenine dinucleotide - reduced + H+, proton + L-histidinal  (chloroplast)
   Genes: LOC109850157 or lcl_NC_033794.1_prot_XP_020253015.1_3883 or lcl_NC_033800.1_prot_XP_020275684.1_4084 or lcl_NC_033800.1_prot_XP_020275685.1_4085 or lcl_NC_033800.1_prot_XP_020275686.1_4086 or lcl_NC_033800.1_prot_XP_020275687.1_4087 or lcl_NC_033800.1_prot_XP_020275688.1_4088 or lcl_NC_033800.1_prot_XP_020275689.1_4089

3. 5-Amino-2-oxopentanoate:2-oxoglutarate aminotransferase, EC 2.6.1.9
   alpha-Ketoglutarate, 2-Oxoglutarate + H+, proton + L-Histidinol phosphate <=> Glutamate + 3-(Imidazol-4-yl)-2-oxopropyl phosphate  (chloroplast)

4. L-histidinal:NAD+ oxidoreductase, EC 1.1.1.23
   H2O, water + Nicotinamide adenine dinucleotide + L-histidinal => Nicotinamide adenine dinucleotide - reduced + H+, proton + L-Histidine  (chloroplast)
   Genes: LOC109850157 or lcl_NC_033794.1_prot_XP_020253015.1_3883 or lcl_NC_033800.1_prot_XP_020275684.1_4084 or lcl_NC_033800.1_prot_XP_020275685.1_4085 or lcl_NC_033800.1_prot_XP_020275686.1_4086 or lcl_NC_033800.1_prot_XP_020275687.1_4087 or lcl_NC_033800.1_prot_XP_020275688.1_4088 or lcl_NC_033800.1_prot_XP_020275689.1_4089

5. L-histidinol-phosphate phosphohydrolase, EC 3.1.3.15
   H2O, water + L-Histidinol phosphate => Orthophosphate + 2 H+, proton + L-histidinol  (chloroplast)

6. D-erythro-1-(Imidazol-4-yl)glycerol 3-phosphate hydro-lyase, EC 4.2.1.19
   D-erythro-1-(Imidazol-4-yl)glycerol 3-phosphate => H2O, water + 3-(Imidazol-4-yl)-2-oxopropyl phosphate  (chloroplast)
   Genes: LOC109830236

7. Phosphoribosyl-ATP pyrophosphohydrolase, EC 3.6.1.31
   H2O, water + 1-(5-Phospho-D-ribosyl)-ATP => Diphosphate, Pyrophosphate + 3 H+, proton + Phosphoribosyl-AMP  (chloroplast)

8. 1-(5-phospho-D-ribosyl)-AMP 1,6-hydrolase, EC 3.5.4.19
   H2O, water + Phosphoribosyl-AMP => 5-(5-Phospho-D-ribosylaminoformimino)-1-(5-phosphoribosyl)-imidazole-4-carboxamide  (chloroplast)
   Genes: LOC109819606 or LOC109823569

9. N-(5'-phospho-D-ribosylformimino)-5-amino-1- (5''-phospho-D-ribosyl)-4-imidazolecarboxamide ketol-isomerase;, EC 5.3.1.16
   5-(5-Phospho-D-ribosylaminoformimino)-1-(5-phosphoribosyl)-imidazole-4-carboxamide => N-(5'-Phospho-D-1'-ribulosylformimino)-5-amino-1-(5''-phospho-D-ribosyl)-4-imidazolecarboxamide  (chloroplast)
   Genes: LOC109819750 or LOC109838776

10. 5-[(5-phospho-1-deoxy-D-ribulos-1-ylamino)methylideneamino]-1-(5-phospho-beta-D-ribosyl)imidazole-4-carboxamide D-erythro-1-(imidazol-4-yl)glycerol 3-phosphate-lyase (L-glutamine-hydrolysing; 5-amino-1-(5-phospho-beta-D-ribosyl)imidazole-4-carboxamide-forming), EC 4.3.2.10
   Glutamine + N-(5'-Phospho-D-1'-ribulosylformimino)-5-amino-1-(5''-phospho-D-ribosyl)-4-imidazolecarboxamide => Glutamate + 3 H+, proton + D-erythro-1-(Imidazol-4-yl)glycerol 3-phosphate + 5-amino-1-(5-phospho-D-ribosyl)imidazole-4-carboxamide  (chloroplast)

Genes: LOC109850157, lcl_NC_033794.1_prot_XP_020253015.1_3883, lcl_NC_033800.1_prot_XP_020275684.1_4084, lcl_NC_033800.1_prot_XP_020275685.1_4085, lcl_NC_033800.1_prot_XP_020275686.1_4086, lcl_NC_033800.1_prot_XP_020275687.1_4087, lcl_NC_033800.1_prot_XP_020275688.1_4088, lcl_NC_033800.1_prot_XP_020275689.1_4089, LOC109830236, LOC109819606, LOC109823569, LOC109819750, LOC109838776

Subsystem: Histidine metabolism